pyruvate fermentation to propanoate I in an organism or community that the file does not name
Subsystem of output_orthofinder_from_ec042 (PaulineGHG/aucomana), a genome-scale metabolic model of an organism or community that the file does not name. It holds 4 reactions and 10 genes.

1. fumarate hydratase class I, anaerobic
   (S)-malate <=> H2O + fumarate  (cytosol)
   Genes: (EcHS_A1686) or (EcHS_A1687) or (EcHS_A4363)

2. fumarate reductase
   a menaquinol + fumarate <=> a menaquinone + succinate  (cytosol)
   Genes: (EcHS_A4397) or (EcHS_A4395) or (EcHS_A4396) or (EcHS_A4398)

3. NAD-dependent malic enzyme
   (S)-malate + NAD+ <=> oxaloacetate + NADH + H+  (cytosol)
   Genes: (EcHS_A3425) or (EcHS_A1564)

4. methylmalonyl-CoA mutase
   (R)-methylmalonyl-CoA <=> succinyl-CoA  (cytosol)
   Genes: EcHS_A3075

Genes: EcHS_A1686, EcHS_A1687, EcHS_A4363, EcHS_A3425, EcHS_A1564, EcHS_A3075, EcHS_A4397, EcHS_A4395, EcHS_A4396, EcHS_A4398